KBase model GCF_000018785.1: D-Glutamine and D-glutamate metabolism
Organism: Acholeplasma laidlawii PG-8A
3 reactions.
The model file names no subsystems; reactions are grouped by the subsystem or pathway that their identifiers have in BiGG, VMH, KEGG or MetaCyc, so a group may be only a fragment of its pathway.

1. glutamate racemase, EC 5.1.1.3
   L-Glutamate => D-Glutamate  (cytosol)

2. UDP-N-acetylmuramoyl-L-alanine:D-glutamate ligase(ADP-forming), EC 6.3.2.9
   ATP + D-Glutamate + UDP-N-acetylmuramoyl-L-alanine => ADP + Phosphate + H+ + UDP-N-acetylmuramoyl-L-alanyl-D-glutamate  (cytosol)

3. UDP-N-acetylmuramate:L-alanine ligase (ADP-forming), EC 6.3.2.8
   ATP + L-Alanine + UDP-MurNAc => ADP + Phosphate + H+ + UDP-N-acetylmuramoyl-L-alanine  (cytosol)